A KEGG organism pathway
Organism: Helicobacter pylori oki154 (Prokaryotes > Bacteria > Campylobacterota > Helicobacter)
Derived from the reference map by orthology, which does not show that the pathway is active here.

Reactions
- L-Seryl-tRNA(Sec) + Selenophosphoric acid => L-Selenocysteinyl-tRNA(Sec). L-Seryl-tRNA(Sec) + Selenophosphoric acid <=> L-Selenocysteinyl-tRNA(Sec) + Orthophosphate (R08219, EC 2.9.1.1). Catalysed by L-seryl-tRNA(Ser) seleniumtransferase: HPOKI154_07580.
- L-Selenocystathionine => Selenohomocysteine. L-Selenocystathionine + H2O <=> Selenohomocysteine + Ammonia + Pyruvate (R04941, EC 4.4.1.13). Catalysed by cysteine-S-conjugate beta-lyase: HPOKI154_00615.
- L-Selenomethionine => Selenomethionyl-tRNA(Met). ATP + L-Selenomethionine + tRNA(Met) <=> AMP + Diphosphate + Selenomethionyl-tRNA(Met) (R04773, EC 6.1.1.10). Catalysed by methionyl-tRNA synthetase: HPOKI154_05130.
- Selenite => Hydrogen selenide. Hydrogen selenide + 3 NADP+ + 3 H2O <=> Selenite + 3 NADPH + 5 H+ (R03596, EC 1.8.1.9). Catalysed by thioredoxin reductase (NADPH): HPOKI154_04210, HPOKI154_05805.
- Methylselenic acid => Methaneselenol. 2 NADPH + 2 H+ + Methylselenic acid <=> 2 NADP+ + 2 H2O + Methaneselenol (R09372, EC 1.8.1.9). Catalysed by thioredoxin reductase (NADPH): HPOKI154_04210, HPOKI154_05805.

The pathway described above: Selenocompound metabolism - Helicobacter pylori oki154
KEGG pathway hpye00450
Class: Metabolism > Metabolism of other amino acids
